One subsystem of Listeria_monocytogenes_4b_F2365 (opencobra/cobratoolbox), a genome-scale metabolic model of Listeria monocytogenes ATCC 19115: 7 reactions and 4 genes.

- Acetyl-CoA + L-glutamate(1-) → N-acetyl-L-glutamate(2-) + CoA + H+ in the cytosol. N-acetylglutamate synthase (EC 2.3.1.1), encoded by 265669.14.peg.1601.
- N(2)-acetyl-L-ornithine + H2O ⇌ acetate + Ornithine in the cytosol. Acetylornithine deacetylase, reversible, encoded by 265669.14.peg.285.
- Carbamoyl phosphate + Ornithine ⇌ L-citrulline + H+ + phosphate in the cytosol. ornithine carbamoyltransferase (EC 2.1.3.3), encoded by 265669.14.peg.1598.
- H+ + Ornithine → CO2 + Putrescine in the cytosol. Ornithine Decarboxylase (EC 4.1.1.17), no gene assigned.
- S-Adenosylmethioninamine + Putrescine → 5-Methylthioadenosine + H+ + Spermidine in the cytosol. Spermidine Synthase (EC 2.5.1.16), no gene assigned.
- 2-acetamido-5-oxopentanoate + NADP+ + phosphate ⇌ N-acetyl-L-gamma-glutamyl phosphate(3-) + H+ + NADPH in the cytosol. N-acetyl-g-glutamyl-phosphate reductase (EC 1.2.1.38), encoded by 265669.14.peg.1602.
- L-Glutamate 5-semialdehyde → 1-Pyrroline-5-carboxylate + H2O + H+ in the cytosol. L-Glutamate 5-Semialdehyde Dehydratase (Spontaneous), no gene assigned.

Subsystem: Urea cycle